One subsystem of 102611.3 (emmamglass/PATHGENN), a genome-scale metabolic model of Helicobacter pylori J166: 10 reactions and 11 genes.
The model file names no subsystems; reactions are grouped by the subsystem or pathway that their identifiers have in BiGG, VMH, KEGG or MetaCyc, so a group may be only a fragment of its pathway.
Identifiers like heg:HPGAM_01210 are KEGG genes, often of other species, which seem to stand in for this genome's matching genes.

reaction | equation | compartment | EC | gene rule | PMID
N-Succinyl-LL-2,6-diaminoheptanedioate amidohydrolase | N-Succinyl-L-2,6-diaminopimelate + H2O <-> Succinate + LL-2,6-Diaminopimelate | cytosol | 3.5.1.18 | heg:HPGAM_01210 | -
DAPE | LL-2,6-Diaminopimelate <-> meso-2,6-Diaminopimelate | cytosol | 5.1.1.7 | hpl:HPB8_762 | -
Udp-N-Acetylmuramoyl-L-Alanyl-D-Glutamate:(L)-Meso-2,6-Diaminoheptanedioate Gamma-Ligase (Adp-Forming) | meso-2,6-Diaminopimelate + UDP-N-acetylmuramoyl-L-alanyl-D-glutamate + ATP -> UDP-N-acetylmuramoyl-L-alanyl-D-gamma-glutamyl-meso-2-6-diaminopimelate + ADP + Phosphate + H+ | cytosol | 6.3.2.13 | hpl:HPB8_36 | -
UDP-N-acetylmuramoyl-L-alanyl-D-glutamyl-meso-2,6-diaminopimeloyl-D-alanyl-D-alanine synthetase | Ala-Ala + ATP + UDP-N-acetylmuramoyl-L-alanyl-D-gamma-glutamyl-meso-2-6-diaminopimelate <-> UDP-N-acetylmuramoyl-L-alanyl-D-glutamyl-6-carboxy-L-lysyl-D-alanyl- D-alanine + ADP + Phosphate + H+ | cytosol | 6.3.2.10, 6.3.2.15 | slac:SKTS_14590 or heb:U063_1044 or hmo:HM1_1592 | -
DAP-decarboxylase | H+ + meso-2,6-Diaminopimelate -> L-Lysine + CO2 | cytosol | 4.1.1.20 | hpl:HPB8_1272 | -
N6-(L-1,3-Dicarboxypropyl)-L-Lysine:Nad+ Oxidoreductase (L-Lysine-Forming) | Saccharopine + H2O + NAD <-> NADH + 2-Oxoglutarate + L-Lysine + H+ | cytosol | 1.5.1.7 | hpm:HPSJM_07690 | -
N-Succinyl-L-2,6-Diaminoheptanedioate:2-Oxoglutarate Amino-Transferase | 2-Oxoglutarate + N-Succinyl-L-2,6-diaminopimelate <-> L-Glutamate + N-Succinyl-L-2-amino-6-oxopimelate | cytosol | 2.6.1.17 | hty:BN2458_PEG1336 | -
Succinyl-Coa:2,3,4,5-Tetrahydropyridine-2,6-Dicarboxylate N-Succinyltransferase | tetrahydrodipicolinate + H2O + Succinyl-CoA <-> N-Succinyl-L-2-amino-6-oxopimelate + CoA | cytosol | 2.3.1.117 | hpg:HPG27_587 | -
(S)-2,3,4,5-tetrahydropyridine-2,6-dicarboxylate:NAD(P)+ oxidoreductase | NAD + tetrahydrodipicolinate <-> Dihydrodipicolinate + NADH + H+ | cytosol | 1.3.1.26 | hpl:HPB8_694 | -
(S)-2,3,4,5-tetrahydropyridine-2,6-dicarboxylate:NAD(P)+ oxidoreductase | NADP + tetrahydrodipicolinate <-> NADPH + H+ + Dihydrodipicolinate | cytosol | 1.3.1.26 | hpl:HPB8_694 | -

Subsystem: Lysine biosynthesis